One subsystem of AGORA2 Escherichia coli O104 H4 str LB226692, a genome-scale metabolic model of Escherichia coli O104 H4 str LB226692, version 2.01: 6 reactions and 9 genes.

1. Arogenate dehydrogenase (NAD+), EC 1.3.1.43
   L-Arogenate + NAD+ <-> CO2 + NADH + L-tyrosine  (cytosol)
   Genes: 1040638.5.2915_10_23.peg
   MetaNetX MNXR7251

2. 2-iminoacetate synthase
   S-Adenosyl-L-methionine + NADPH + L-tyrosine <-> 5-Deoxyadenosine + H+ + Iminoglycine + L-methionine + NADP+ + p-Cresol  (cytosol)
   Genes: 1040638.5.4563.peg

3. Tyrosine Transaminase, EC 2.6.1.1, 2.6.1.5, 2.6.1.57, 2.6.1.9
   2-Oxoglutarate + L-tyrosine <-> 3-(4-hydroxyphenyl)pyruvate + L-glutamate  (cytosol)
   Genes: 1040638.5.1051_21.peg or 1040638.5.1627_21.peg or 1040638.5.2310_20.peg or 1040638.5.4640_16.peg or 1040638.5.5057_21.peg
   KEGG R00734; MetaNetX MNXR105000

4. prephenate dehydrogenase, EC 1.3.1.12
   NAD+ + Prephenate -> 3-(4-hydroxyphenyl)pyruvate + CO2 + NADH  (cytosol)
   Genes: 1040638.5.2915_10_23.peg
   MetaNetX MNXR4402

5. PrephenateNADP+ oxidoreductase(decarboxylating), EC 1.3.1.13
   NADP+ + Prephenate -> 3-(4-hydroxyphenyl)pyruvate + CO2 + NADPH  (cytosol)
   Genes: Escherichia_coli_O104_H4_str_LB226692__.RAST.CDS.2798
   MetaNetX MNXR4403

6. Tyramine:Oxygen Oxidoreductase (Deaminating) (Flavin-Containing) (Cytosol), EC 1.4.3.21, 1.4.3.4, 1.4.9.2, 1.4.99.4
   H2O + O2 + Tyramine -> (4-hydroxyphenyl)acetaldehyde + Hydrogen peroxide + Ammonium  (cytosol)
   Genes: Escherichia_coli_O104_H4_str_LB226692__.RAST.CDS.4255
   KEGG R02382; MetaNetX MNXR104996

Subsystem: Tyrosine metabolism